Glycerophospholipid metabolism - Winmispira thermophila DSM 6578
KEGG pathway stq00564
Organism: Winmispira thermophila DSM 6578 (Prokaryotes > Bacteria > Spirochaetota > Winmispira)
Genes are placed on KEGG's reference pathway by orthology. The organism may not use every step.
Class: Metabolism > Lipid metabolism

Reactions
* Phosphatidate => CDP-diacylglycerol. CTP + Phosphatidate <=> Diphosphate + CDP-diacylglycerol (R01799, EC 2.7.7.41). Catalysed by phosphatidate cytidylyltransferase: Spith_0847.
* sn-Glycerol 3-phosphate <=> Glycerone phosphate. sn-Glycerol 3-phosphate + NAD+ <=> Glycerone phosphate + NADH + H+ (R00842, EC 1.1.1.94). Catalysed by glycerol-3-phosphate dehydrogenase (NAD(P)+): Spith_2157.
* 1-Acyl-sn-glycerol 3-phosphate => Phosphatidate. Phosphatidate + CoA <=> 1-Acyl-sn-glycerol 3-phosphate + Acyl-CoA (R02241, EC 2.3.1.51). Catalysed by 1-acyl-sn-glycerol-3-phosphate acyltransferase: Spith_0032, Spith_1835.
* Glycerone phosphate => sn-Glycerol 1-phosphate. sn-Glycerol 1-phosphate + NAD+ <=> Glycerone phosphate + NADH + H+ (R05679, EC 1.1.1.261). Catalysed by glycerol-1-phosphate dehydrogenase [NAD(P)+]: Spith_0750.
* Glycerone phosphate => sn-Glycerol 1-phosphate. sn-Glycerol 1-phosphate + NADP+ <=> Glycerone phosphate + NADPH + H+ (R05680, EC 1.1.1.261). Catalysed by glycerol-1-phosphate dehydrogenase [NAD(P)+]: Spith_0750.
* sn-Glycerol 3-phosphate <=> Glycerone phosphate. sn-Glycerol 3-phosphate + NADP+ <=> Glycerone phosphate + NADPH + H+ (R00844, EC 1.1.1.94). Catalysed by glycerol-3-phosphate dehydrogenase (NAD(P)+): Spith_2157.
* sn-Glycerol 3-phosphate => 1-Acyl-sn-glycerol 3-phosphate. Acyl phosphate + sn-Glycerol 3-phosphate <=> 1-Acyl-sn-glycerol 3-phosphate + Orthophosphate (R12241, EC 2.3.1.275). Catalysed by acyl phosphate:glycerol-3-phosphate acyltransferase: Spith_0737.
* CDP-diacylglycerol => Phosphatidylglycerophosphate. CDP-diacylglycerol + sn-Glycerol 3-phosphate <=> CMP + Phosphatidylglycerophosphate (R01801, EC 2.7.8.5). Catalysed by CDP-diacylglycerol---glycerol-3-phosphate 3-phosphatidyltransferase: Spith_0615.
* Phosphatidylglycerophosphate => Phosphatidylglycerol. Phosphatidylglycerophosphate + H2O <=> Phosphatidylglycerol + Orthophosphate (R02029, EC 3.1.3.27). Catalysed by phosphatidylglycerophosphatase A: Spith_2283.
* CDP-diacylglycerol + Phosphatidylglycerol => Cardiolipin. Phosphatidylglycerol + CDP-diacylglycerol <=> Cardiolipin + CMP (R02030, EC 2.7.8.41). Catalysed by cardiolipin synthase (CMP-forming): Spith_1652.
